Valine, leucine and isoleucine biosynthesis in an organism or community that the file does not name
Subsystem of AAA027L06 (joshamilton/Hamilton_acI_2017), a genome-scale metabolic model of an organism or community that the file does not name. It holds 8 reactions and 6 genes.
The model file names no subsystems; reactions are grouped by the subsystem or pathway that their identifiers have in BiGG, VMH, KEGG or MetaCyc, so a group may be only a fragment of its pathway.

1. 3-Carboxy-3-hydroxy-4-methylpentanoate 3-methyl-2-oxobutanoate-lyase (rxn00902_c), EC 2.3.3.13, 4.1.3.12
   3-Methyl-2-oxobutanoate → 2-Isopropylmalate  (cytosol)
   Genes: AAA027L06_CDS_1707

2. 2-Isopropylmalate hydro-lyase (rxn02789_c), EC 4.2.1.33
   2-Isopropylmalate ⇌ 2-Isopropylmaleate  (cytosol)
   Genes: AAA027L06_CDS_1852 or AAA027L06_CDS_1853

3. 3-Isopropylmalate hydro-lyase (rxn02811_c), EC 4.2.1.33
   3-Isopropylmalate ⇌ 2-Isopropylmaleate  (cytosol)
   Genes: AAA027L06_CDS_1853 and AAA027L06_CDS_1852

4. 2 3 Dihydroxy 3 methylpentanoate hydro lyase (rxn03437_c), EC 4.2.1.9
   2,3-Dihydroxy-3-methylvalerate → 3MOP  (cytosol)
   Genes: AAA027L06_CDS_1593

5. 3-Isopropylmalate:NAD+ oxidoreductase (rxn03062_c), EC 1.1.1.85
   3-Isopropylmalate ⇌ 2-isopropyl-3-oxosuccinate  (cytosol)
   Genes: AAA027L06_CDS_1588

6. 2 3 Dihydroxy 3 methylpentanoate NADP oxidoreductase (rxn03435_c), EC 1.1.1.86
   2,3-Dihydroxy-3-methylvalerate ⇌ (R)-3-Hydroxy-3-methyl-2-oxopentanoate  (cytosol)
   Genes: AAA027L06_CDS_1590

7. (S)-2-Aceto-2-hydroxybutanoate:NADP+ oxidoreductase (isomerizing) (rxn03436_c), EC 1.1.1.86, 5.4.99.3
   2-Aceto-2-hydroxybutanoate ⇌ (R)-3-Hydroxy-3-methyl-2-oxopentanoate  (cytosol)
   Genes: AAA027L06_CDS_1590

8. 2 3 Dihydroxy 3 methylbutanoate NADP oxidoreductase (rxn03068_c), EC 1.1.1.86
   2,3-Dihydroxy-isovalerate ⇌ 2-Oxo-3-hydroxyisovalerate  (cytosol)
   Genes: AAA027L06_CDS_1590

Genes: AAA027L06_CDS_1707, AAA027L06_CDS_1593, AAA027L06_CDS_1588, AAA027L06_CDS_1590, AAA027L06_CDS_1852, AAA027L06_CDS_1853